One subsystem of GCA_000018045.1 (dienerlab/2026_strain_course), a genome-scale metabolic model of an organism or community that the file does not name: 5 reactions and 5 genes.

1. Propanoate:CoA ligase (AMP-forming), EC 6.2.1.17
   ATP + CoA + Propionate → PPi + H+ + AMP + Propionyl-CoA  (cytosol)
   Genes: CP000822_1_2346 or CP000822_1_3175

2. ATP:propanoate adenylyltransferase, EC 6.2.1.17
   ATP + Propionate → PPi + Propionyladenylate  (cytosol)
   Genes: CP000822_1_2346 or CP000822_1_3175

3. Propionyladenylate:CoA propionyltransferase, EC 6.2.1.17
   CoA + Propionyladenylate → H+ + AMP + Propionyl-CoA  (cytosol)
   Genes: CP000822_1_2346 or CP000822_1_3175

4. 3-Hydroxypropionyl-CoA hydro-lyase, EC 4.2.1.17
   3-Hydroxypropanoyl-CoA ⇌ H2O + Acrylyl-CoA  (cytosol)
   Genes: CP000822_1_155 or CP000822_1_370

5. propanoyl-CoA:NADP+ 2-oxidoreductase, EC 1.3.1.84
   NADPH + Acrylyl-CoA → NADP + Propionyl-CoA  (cytosol)
   Genes: CP000822_1_3870

Genes: CP000822_1_3870, CP000822_1_2346, CP000822_1_3175, CP000822_1_155, CP000822_1_370

Subsystem: acrylate degradation II